A KEGG organism pathway
Organism: Escherichia coli K-12 C3026 (Prokaryotes > Bacteria > Enterobacteria > Escherichia)
Derived from the reference map by orthology, which does not show that the pathway is active here.

## Genes
  C3026_09990: exonuclease III [K01142; EC 3.1.11.2]
  C3026_12100: endonuclease IV [K01151; EC 3.1.21.2]
  C3026_19240: 3-methyladenine DNA glycosylase [K01246; EC 3.2.2.20]
  C3026_11630: 3-methyladenine DNA glycosylase 2 [K01247; EC 3.2.2.21]
  ligA (C3026_13405): DNA ligase (NAD(+)) LigA [K01972; EC 6.5.1.2]
  ligB (C3026_19760): aromatic ring-opening dioxygenase LigB [K01972; EC 6.5.1.2]
  C3026_20885: DNA polymerase I [K02335; EC 2.7.7.7]
  C3026_16205: A/G-specific adenine glycosylase [K03575; EC 3.2.2.31]
  C3026_14295: uracil-DNA glycosylase [K03648; EC 3.2.2.27]
  C3026_16760: formamidopyrimidine-DNA glycosylase [K03649; EC 3.2.2.28]
  C3026_03570: endonuclease VIII [K05522; EC 3.2.2.-, 4.2.99.18]
  C3026_15860: single-stranded-DNA-specific exonuclease [K07462; EC 3.1.-.-]
  C3026_19700: formamidopyrimidine-DNA glycosylase [K10563; EC 3.2.2.23, 4.2.99.18]
  C3026_09380: endonuclease III [K10773; EC 3.2.2.-, 4.2.99.18]

Name of this pathway: Base excision repair - Escherichia coli K-12 C3026
KEGG pathway ecoc03410
Class: Genetic Information Processing > Replication and repair

Base excision repair (BER) is the predominant DNA damage repair pathway for the processing of small base lesions, derived from oxidation and alkylation damages. BER is normally defined as DNA repair initiated by lesion-specific DNA glycosylases and completed by either of the two sub-pathways: short-patch BER where only one nucleotide is replaced and long-patch BER where 2-13 nucleotides are replaced. Each sub-pathway of BER relies on the formation of protein complexes that assemble at the site of the DNA lesion and facilitate repair in a coordinated fashion. This process of complex formation appears to provide an increase in specificity and efficiency to the BER pathway, thereby facilitating the maintenance of genome integrity by preventing the accumulation of highly toxic repair intermediates.
